A KEGG organism pathway
Organism: Streptomyces sp. S1D4-11 (Prokaryotes > Bacteria > Actinomycetota > Streptomyces)
The steps and any description are KEGG's general ones. This genome's genes are matched to them by orthology.

## Reaction sequence 1 (genes listed for only part of it)
Step 1: Malonyl-[acyl-carrier protein] => Malonyl-[acp] methyl ester. Reaction R09543. No gene is listed for this step.
Step 2: Malonyl-[acp] methyl ester => 3-Ketoglutaryl-[acp] methyl ester. Malonyl-[acp] methyl ester + Malonyl-[acyl-carrier protein] <=> 3-Ketoglutaryl-[acp] methyl ester + CO2 + Acyl-carrier protein (R10115, EC 2.3.1.179). Catalysed by 3-oxoacyl-[acyl-carrier-protein] synthase II: fabF (HEP87_18635), HEP87_35135, fabF (HEP87_52340), HEP87_53030, HEP87_64030.
Step 3: 3-Ketoglutaryl-[acp] methyl ester => 3-Hydroxyglutaryl-[acp] methyl ester. 3-Ketoglutaryl-[acp] methyl ester + NADPH + H+ <=> 3-Hydroxyglutaryl-[acp] methyl ester + NADP+ (R10116, EC 1.1.1.100). Catalysed by 3-oxoacyl-[acyl-carrier protein] reductase: HEP87_05035, fabG (HEP87_11755), fabG (HEP87_14655), HEP87_14825, HEP87_24440, HEP87_29455, HEP87_37640, HEP87_50085, HEP87_52620, HEP87_53020, HEP87_53695, HEP87_53915.
Step 4: 3-Hydroxyglutaryl-[acp] methyl ester => Enoylglutaryl-[acp] methyl ester. 3-Hydroxyglutaryl-[acp] methyl ester <=> Enoylglutaryl-[acp] methyl ester + H2O (R10117, EC 4.2.1.59). Catalysed by 3-hydroxyacyl-[acyl-carrier-protein] dehydratase: HEP87_53025.
Step 5: Enoylglutaryl-[acp] methyl ester => Glutaryl-[acp] methyl ester. Reaction R10118. No gene is listed for this step.
Step 6: Glutaryl-[acp] methyl ester => 3-Ketopimeloyl-[acp] methyl ester. Glutaryl-[acp] methyl ester + Malonyl-[acyl-carrier protein] <=> 3-Ketopimeloyl-[acp] methyl ester + CO2 + Acyl-carrier protein (R10119, EC 2.3.1.179). Catalysed by 3-oxoacyl-[acyl-carrier-protein] synthase II: fabF, HEP87_35135, HEP87_53030, HEP87_64030.
Step 7: 3-Ketopimeloyl-[acp] methyl ester => 3-Hydroxypimeloyl-[acp] methyl ester. 3-Ketopimeloyl-[acp] methyl ester + NADPH + H+ <=> 3-Hydroxypimeloyl-[acp] methyl ester + NADP+ (R10120, EC 1.1.1.100). Catalysed by 3-oxoacyl-[acyl-carrier protein] reductase: HEP87_05035, fabG, HEP87_14825, HEP87_24440, HEP87_29455, HEP87_37640, HEP87_50085, HEP87_52620, HEP87_53020, HEP87_53695, HEP87_53915.
Step 8: 3-Hydroxypimeloyl-[acp] methyl ester => Enoylpimeloyl-[acp] methyl ester. 3-Hydroxypimeloyl-[acp] methyl ester <=> Enoylpimeloyl-[acp] methyl ester + H2O (R10121, EC 4.2.1.59). Catalysed by 3-hydroxyacyl-[acyl-carrier-protein] dehydratase: HEP87_53025.
Step 9: Enoylpimeloyl-[acp] methyl ester => Pimeloyl-[acyl-carrier protein] methyl ester. Reaction R10122. No gene is listed for this step.
Step 10: Pimeloyl-[acyl-carrier protein] methyl ester => Pimeloyl-[acyl-carrier protein]. Reaction R09725. No gene is listed for this step.

## Further reactions
  8-Amino-7-oxononanoate => 7,8-Diaminononanoate. S-Adenosyl-L-methionine + 8-Amino-7-oxononanoate <=> S-Adenosyl-4-methylthio-2-oxobutanoate + 7,8-Diaminononanoate (R03231, EC 2.6.1.62). Catalysed by adenosylmethionine---8-amino-7-oxononanoate aminotransferase: HEP87_10535.
  Biotin => Biotinyl-5'-AMP. ATP + Biotin <=> Diphosphate + Biotinyl-5'-AMP (R01074, EC 6.3.4.15). Catalysed by BirA family transcriptional regulator, biotin operon repressor / biotin---[acetyl-CoA-carboxylase] ligase: HEP87_33110.
  Biotinyl-5'-AMP => Holo-[carboxylase]. Biotinyl-5'-AMP + Apo-[carboxylase] <=> AMP + Holo-[carboxylase] (R05145, EC 6.3.4.15). Catalysed by BirA family transcriptional regulator, biotin operon repressor / biotin---[acetyl-CoA-carboxylase] ligase: HEP87_33110.

This pathway is Biotin metabolism - Streptomyces sp. S1D4-11.
KEGG pathway stsd00780
Class: Metabolism > Metabolism of cofactors and vitamins

Biotin (vitamin H or vitamin B7) is the essential cofactor of biotin-dependent carboxylases, such as pyruvate carboxylase and acetyl-CoA carboxylase. Mammals cannot synthesize biotin, while in bacteria, fungi, and plants it is synthesized from pimelate thioester through different pathways. In E. coli and many organisms, pimelate thioester is derived from malonyl-ACP. The pathway starts with the methylation to malonyl-ACP methyl ester, followed by the fatty acid chain elongation cycle to form pimeloyl-ACP methyl ester, which is then demethylated to form pimeloyl-ACP. Pimeloyl-ACP is converted to biotin through the final four steps in the biotin bicyclic ring assembly, which are conserved among biotin-producing organisms. In B. subtilis, biotin is derived from pimeloyl-ACP formed by oxidative cleavage of long-chain acyl-ACPs. Some bacteria synthesize biotin from pimeloyl-CoA derived from pimelate. Biotin is covalently attached to biotin-dependent carboxylase by biotin protein ligase, also known as holocarboxylase synthase in mammals, to form an active holocarboxylase. After degradation of the biotinylated carboxylase into biocytin, it is further degraded by biotinidase to release free biotin, which is recycled in holocarboxylase synthesis. Biotin is catabolized by beta-oxidation of the valeric acid side chain or oxidation of sulfur in the heterocyclic ring.
